One subsystem of model_1 (rafaefarrukh/BSc_Thesis), a genome-scale metabolic model of an organism or community that the file does not name: 5 reactions and 14 genes.
The model file names no subsystems; reactions are grouped by the subsystem or pathway that their identifiers have in BiGG, VMH, KEGG or MetaCyc, so a group may be only a fragment of its pathway.

1. FMN reductase  NADPH dependent
   FMN C17H19N4O9P + H+ + Nicotinamide adenine dinucleotide phosphate - reduced -> Flavin mononucleotide reduced C17H21N4O9P + Nicotinamide adenine dinucleotide phosphate  (cytosol)
   Genes: BHNFPM_01536

2. Heme O synthase, EC 2.5.1.-
   Farnesyl diphosphate + H2O + Protoheme -> Heme O C49H56FeN4O5 + Diphosphate  (cytosol)
   Genes: BHNFPM_01896

3. Menaquinol oxidase  71 protons
   2 H+ [cytosol] + Menaquinol 7 [cytosol] + 0.5 O2 [cytosol] -> H2O [cytosol] + 2 H+ [extracellular space] + Menaquinone 7 [cytosol]
   Genes: BHNFPM_01558 or BHNFPM_01860 or (BHNFPM_01861 and BHNFPM_01902) or (BHNFPM_03348 and BHNFPM_03349)

4. NADH dehydrogenase  Menaquinone 7  no proton
   H+ + Menaquinone 7 + Nicotinamide adenine dinucleotide - reduced -> Menaquinol 7 + Nicotinamide adenine dinucleotide  (cytosol)
   Genes: BHNFPM_03466 or BHNFPM_03472

5. Menauinol oxidase  72 protons
   4 H+ [cytosol] + Menaquinol 7 [cytosol] + 0.5 O2 [cytosol] -> H2O [cytosol] + 4 H+ [extracellular space] + Menaquinone 7 [cytosol]
   Genes: BHNFPM_03770 and BHNFPM_03771 and BHNFPM_03772 and BHNFPM_03773

Subsystem: Membrane bioenergetics